L-arginine biosynthesis II (acetyl cycle) in Hyphomicrobium nitrativorans
Subsystem of Hyphomicrobium-nitrativorans (paromita98/RECONSTRUCTION-OF-GENOME-SCALE-METABOLIC-MODEL), a genome-scale metabolic model of Hyphomicrobium nitrativorans. It holds 10 reactions and 8 genes.

- H2O + 2 ATP + L-Glutamine + H2CO3 -> 2 H+ + 2 ADP + Phosphate + L-Glutamate + Carbamoylphosphate in the cytosol. hydrogen-carbonate:L-glutamine amido-ligase (ADP-forming, carbamate-phosphorylating) (EC 6.3.5.5, 2.7.2.9), encoded by NC_022997_1_2199695_2200861 and NC_022997_1_2202576_2205911. KEGG R00575; MetaNetX MNXR96485.
- L-Glutamate + Acetyl-CoA -> H+ + CoA + N-Acetyl-L-glutamate in the cytosol. Acetyl-CoA:L-glutamate N-acetyltransferase (EC 2.3.1.1), encoded by NC_022997_1_1139887_1141119. KEGG R00259; MetaNetX MNXR95259.
- ATP + N-Acetyl-L-glutamate <-> ADP + n-acetylglutamyl-phosphate in the cytosol. ATP:N-acetyl-L-glutamate 5-phosphotransferase (EC 2.7.2.8), encoded by NC_022997_1_583445_584290. KEGG R02649; MetaNetX MNXR95256.
- Phosphate + NADP + 2-Acetamido-5-oxopentanoate <-> H+ + NADPH + n-acetylglutamyl-phosphate in the cytosol. N-acetyl-L-glutamate-5-semialdehyde:NADP+ 5-oxidoreductase (phosphrylating) (EC 1.2.1.38), encoded by NC_022997_1_3057755_3058678. KEGG R03443; MetaNetX MNXR95530.
- L-Glutamate + N-Acetylornithine -> N-Acetyl-L-glutamate + Ornithine in the cytosol. N2-Acetyl-L-ornithine:L-glutamate N-acetyltransferase (EC 2.3.1.35), encoded by NC_022997_1_1139887_1141119. KEGG R02282; MetaNetX MNXR102221.
- Carbamoylphosphate + Ornithine -> H+ + Phosphate + Citrulline in the cytosol. Carbamoyl-phosphate:L-ornithine carbamoyltransferase (EC 2.1.3.3), no gene assigned. KEGG R01398; MetaNetX MNXR102137.
- ATP + L-Aspartate + Citrulline -> 2 H+ + AMP + PPi + L-Argininosuccinate in the cytosol. L-Citrulline:L-aspartate ligase (AMP-forming) (EC 6.3.4.5), encoded by NC_022997_1_233030_234202. MetaNetX MNXR95949.
- L-Argininosuccinate <-> Fumarate + L-Arginine in the cytosol. 2-(Nomega-L-arginino)succinate arginine-lyase (fumarate-forming) (EC 4.3.2.1), encoded by NC_022997_1_471721_473121. MetaNetX MNXR95948.
- 2-Oxoglutarate + N-Acetylornithine <-> L-Glutamate + 2-Acetamido-5-oxopentanoate in the cytosol. N2-Acetyl-L-ornithine:2-oxoglutarate aminotransferase (EC 2.6.1.11, 2.6.1.69), encoded by NC_022997_1_171213_170038. KEGG R02283; MetaNetX MNXR95388.
- NH3 + 2 ATP + H2CO3 -> 2 H+ + 2 ADP + Phosphate + Carbamoylphosphate in the cytosol. rxn07456 (EC 6.3.5.5, 2.7.2.9), encoded by NC_022997_1_2199695_2200861 and NC_022997_1_2202576_2205911. KEGG R07641; MetaNetX MNXR96486.

Genes: NC_022997_1_1139887_1141119, NC_022997_1_2199695_2200861, NC_022997_1_2202576_2205911, NC_022997_1_471721_473121, NC_022997_1_233030_234202, NC_022997_1_171213_170038, NC_022997_1_583445_584290, NC_022997_1_3057755_3058678